Terpenoid backbone biosynthesis in Shouchella clausii KSM-K16
Subsystem of KBase model GCF_000009825.1, a genome-scale metabolic model of Shouchella clausii KSM-K16. It holds 12 reactions and 9 genes.
The model file names no subsystems; reactions are grouped by the subsystem or pathway that their identifiers have in BiGG, VMH, KEGG or MetaCyc, so a group may be only a fragment of its pathway.

1. dimethyallyl diphosphate:NADP+ oxidoreductase, EC 1.17.1.2
   NADPH + H+ + 1-Hydroxy-2-methyl-2-butenyl 4-diphosphate -> H2O + NADP + DMAPP  (cytosol)
   Genes: ABC_RS08875

2. Dimethylallyl-diphosphate:isopentenyl-diphosphate, EC 2.5.1.1
   Isopentenyldiphosphate + DMAPP -> PPi + H+ + Geranyldiphosphate  (cytosol)
   Genes: ABC_RS12810

3. Geranyl-diphosphate:isopentenyl-diphosphate geranyltrans-transferase, EC 2.5.1.10
   Isopentenyldiphosphate + Geranyldiphosphate -> PPi + H+ + Farnesyldiphosphate  (cytosol)
   Genes: ABC_RS12810

4. trans,trans-Farnesyl-diphosphate:isopentenyl-diphosphate farnesyltranstransferase, EC 2.5.1.29
   Isopentenyldiphosphate + Farnesyldiphosphate -> PPi + H+ + Geranylgeranyl diphosphate  (cytosol)
   Genes: ABC_RS09885 or ABC_RS09865

5. Undecaprenyl diphosphate synthase, EC 2.5.1.31
   8 Isopentenyldiphosphate + Farnesyldiphosphate <-> 8 PPi + 8 H+ + Bactoprenyl diphosphate  (cytosol)
   Genes: ABC_RS11660

6. 1-Deoxy-D-xylulose-5-phosphate isomeroreductase, EC 1.1.1.267
   NADP + 2-C-methyl-D-erythritol4-phosphate <-> NADPH + H+ + 1-deoxy-D-xylulose5-phosphate  (cytosol)
   Genes: ABC_RS11650

7. 1-hydroxy-2-methyl-2-(E)-butenyl 4-diphosphate reductase (dmpp), EC 1.17.1.2
   NADH + H+ + 1-Hydroxy-2-methyl-2-butenyl 4-diphosphate -> H2O + NAD + DMAPP  (cytosol)
   Genes: ABC_RS08875

8. isopentenyl-diphosphate:NAD+ oxidoreductase, EC 1.17.1.2
   NADH + H+ + 1-Hydroxy-2-methyl-2-butenyl 4-diphosphate -> H2O + NAD + Isopentenyldiphosphate  (cytosol)
   Genes: ABC_RS08875

9. CTP: 2-C-Methyl-D-erythritol 4-phosphate cytidylyltransferase, EC 2.7.7.60
   CTP + 2-C-methyl-D-erythritol4-phosphate <-> PPi + 4--cytidine5-diphospho-2-C-methyl-D-erythritol  (cytosol)
   Genes: ABC_RS00745

10. ATP:4-(Cytidine 5'-diphospho)-2-C-methyl-D-erythritol 2-phosphotransferase, EC 2.7.1.148
   ATP + 4--cytidine5-diphospho-2-C-methyl-D-erythritol <-> ADP + H+ + 2-phospho-4--cytidine5-diphospho-2-C-methyl-D-erythritol  (cytosol)
   Genes: ABC_RS00410

11. 2-Phospho-4-(cytidine 5'-diphospho)-2-C-methyl-D-erythritol CMP-lyase (cyclizing), EC 4.6.1.12
   2-phospho-4--cytidine5-diphospho-2-C-methyl-D-erythritol <-> CMP + 2-C-methyl-D-erythritol2-4-cyclodiphosphate  (cytosol)
   Genes: ABC_RS00750

12. isopentenyl-diphosphate:NAD(P)+ oxidoreductase, EC 1.17.1.2
   NADPH + H+ + 1-Hydroxy-2-methyl-2-butenyl 4-diphosphate -> H2O + NADP + Isopentenyldiphosphate  (cytosol)
   Genes: ABC_RS08875